blankName (saracardoso/Metabolic_Models): Carnitine shuttle (cytosolic)
Organism: Homo sapiens
56 reactions and 3 genes.

1. MAR02591, EC 2.3.1.21
   CoA + O-acetylcarnitine → acetyl-CoA + L-carnitine  (cytosol)
   Genes: CPT1A or CPT1C or CPT1B
   Evidence: PMID 14598172, 2351134, 6361812, 8132483
   KEGG R02396; MetaNetX MNXR96926 Closed in the default model.

2. MAR00159, EC 2.3.1.21
   butyryl-CoA + L-carnitine ⇌ CoA + O-butanoylcarnitine  (cytosol)
   Genes: CPT1A or CPT1C or CPT1B
   Evidence: PMID 12133002, 4475632, 5810070

3. MAR02599, EC 2.3.1.21
   CoA + malonyl-carnitin ⇌ L-carnitine + malonyl-CoA  (cytosol)
   Genes: CPT1A or CPT1C or CPT1B
   Evidence: PMID 1735445, 1988962, 2355017, 6361812, 7892212
   KEGG R01923; MetaNetX MNXR105343, MNXR107232

4. MAR02602, EC 2.3.1.21
   CoA + dodecanoylcarnitine ⇌ lauroyl-CoA + L-carnitine  (cytosol)
   Genes: CPT1A or CPT1C or CPT1B

5. MAR02605, EC 2.3.1.21
   CoA + tridecanoylcarnitine ⇌ L-carnitine + tridecanoyl-CoA  (cytosol)
   Genes: CPT1A or CPT1C or CPT1B

6. MAR02611, EC 2.3.1.21
   (9E)-tetradecenoyl-CoA + L-carnitine ⇌ CoA + tetradecenoylcarnitine(5)  (cytosol)
   Genes: CPT1A or CPT1C or CPT1B

7. MAR02614, EC 2.3.1.21
   (7Z)-tetradecenoyl-CoA + L-carnitine ⇌ CoA + tetradecenoylcarnitine(7)  (cytosol)
   Genes: CPT1A or CPT1C or CPT1B

8. MAR02620, EC 2.3.1.21
   5-tetradecenoyl-CoA + L-carnitine ⇌ CoA + tetradecenoylcarnitine(9)  (cytosol)
   Genes: CPT1A or CPT1C or CPT1B

9. MAR02623, EC 2.3.1.21
   CoA + pentadecanoylcarnitine ⇌ L-carnitine + pentadecanoyl-CoA  (cytosol)
   Genes: CPT1A or CPT1C or CPT1B

10. MAR02633, EC 2.3.1.21
   7-hexadecenoyl-CoA + L-carnitine ⇌ CoA + hexadecenoylcarnitine(9)  (cytosol)
   Genes: CPT1A or CPT1C or CPT1B

11. MAR02636, EC 2.3.1.21
   CoA + palmitoleoyl-carnitine ⇌ L-carnitine + palmitoleoyl-CoA  (cytosol)
   Genes: CPT1A or CPT1C or CPT1B
   Evidence: PMID 1735445, 1988962, 2355017, 6361812, 7892212
   KEGG R01923; MetaNetX MNXR107232

12. MAR02642, EC 2.3.1.21
   CoA + heptadecanoylcarnitine ⇌ heptadecanoyl-CoA + L-carnitine  (cytosol)
   Genes: CPT1A or CPT1C or CPT1B

13. MAR02648, EC 2.3.1.21
   (10Z)-heptadecenoyl-CoA + L-carnitine ⇌ CoA + heptadecenoylcarnitine(7)  (cytosol)
   Genes: CPT1A or CPT1C or CPT1B

14. MAR02651, EC 2.3.1.21
   9-heptadecenoyl-CoA + L-carnitine ⇌ CoA + heptadecenoylcarnitine(8)  (cytosol)
   Genes: CPT1A or CPT1C or CPT1B

15. MAR02654, EC 2.3.1.21
   CoA + stearoylcarnitine ⇌ L-carnitine + stearoyl-CoA  (cytosol)
   Genes: CPT1A or CPT1C or CPT1B

16. MAR02657, EC 2.3.1.21
   (13Z)-octadecenoyl-CoA + L-carnitine ⇌ CoA + octadecenoylcarnitine(5)  (cytosol)
   Genes: CPT1A or CPT1C or CPT1B

17. MAR02660, EC 2.3.1.21
   CoA + octadecenoylcarnitine(7) ⇌ cis-vaccenoyl-CoA + L-carnitine  (cytosol)
   Genes: CPT1A or CPT1C or CPT1B

18. MAR02663, EC 2.3.1.21
   CoA + L-oleoylcarnitine ⇌ L-carnitine + oleoyl-CoA  (cytosol)
   Genes: CPT1A or CPT1C or CPT1B
   Evidence: PMID 1735445, 1988962, 2355017, 6361812, 7892212

19. MAR02666, EC 2.3.1.21
   (9E)-octadecenoyl-CoA + L-carnitine ⇌ (9E)-octadecenoylcarnitine + CoA  (cytosol)
   Genes: CPT1A or CPT1C or CPT1B

20. MAR02669, EC 2.3.1.21
   (7Z)-octadecenoyl-CoA + L-carnitine ⇌ CoA + octadecenoylcarnitine(11)  (cytosol)
   Genes: CPT1A or CPT1C or CPT1B

21. MAR02672, EC 2.3.1.21
   (6Z,9Z)-octadecadienoyl-CoA + L-carnitine ⇌ (6Z,9Z)-octadecadienoylcarnitine + CoA  (cytosol)
   Genes: CPT1A or CPT1C or CPT1B

22. MAR02675, EC 2.3.1.21
   CoA + nonadecanoylcarnitine ⇌ L-carnitine + nonadecanoyl-CoA  (cytosol)
   Genes: CPT1A or CPT1C or CPT1B

23. MAR02678, EC 2.3.1.21
   CoA + eicosanoylcarnitine ⇌ eicosanoyl-CoA + L-carnitine  (cytosol)
   Genes: CPT1A or CPT1C or CPT1B

24. MAR02681, EC 2.3.1.21
   (13Z)-eicosenoyl-CoA + L-carnitine ⇌ CoA + eicosenoylcarnitine(7)  (cytosol)
   Genes: CPT1A or CPT1C or CPT1B

25. MAR02684, EC 2.3.1.21
   (11Z)-eicosenoyl-CoA + L-carnitine ⇌ CoA + eicosenoylcarnitine(9)  (cytosol)
   Genes: CPT1A or CPT1C or CPT1B

26. MAR02687, EC 2.3.1.21
   9-eicosenoyl-CoA + L-carnitine ⇌ CoA + eicosenoylcarnitine(11)  (cytosol)
   Genes: CPT1A or CPT1C or CPT1B

27. MAR02690, EC 2.3.1.21
   (8Z,11Z)-eicosadienoyl-CoA + L-carnitine ⇌ (8Z,11Z)-eicosadienoylcarnitine + CoA  (cytosol)
   Genes: CPT1A or CPT1C or CPT1B

28. MAR02693, EC 2.3.1.21
   (5Z,8Z,11Z)-eicosatrienoyl-CoA + L-carnitine ⇌ (5Z,8Z,11Z)-eicosatrienoylcarnitine + CoA  (cytosol)
   Genes: CPT1A or CPT1C or CPT1B

29. MAR02699, EC 2.3.1.21
   CoA + heneicosanoylcarnitine ⇌ heneicosanoyl-CoA + L-carnitine  (cytosol)
   Genes: CPT1A or CPT1C or CPT1B

30. MAR02702, EC 2.3.1.21
   CoA + docosanoylcarnitine ⇌ docosanoyl-CoA + L-carnitine  (cytosol)
   Genes: CPT1A or CPT1C or CPT1B

31. MAR02705, EC 2.3.1.21
   (13Z)-docosenoyl-CoA + L-carnitine ⇌ CoA + docosenoylcarnitine  (cytosol)
   Genes: CPT1A or CPT1C or CPT1B

32. MAR02708, EC 2.3.1.21
   (11Z)-docosenoyl-CoA + L-carnitine ⇌ CoA + docosenoylcarnitine(11)  (cytosol)
   Genes: CPT1A or CPT1C or CPT1B

33. MAR02711, EC 2.3.1.21
   CoA + octadecatrienoylcarnitine ⇌ L-carnitine + linolenoyl-CoA  (cytosol)
   Genes: CPT1A or CPT1C or CPT1B

34. MAR02714, EC 2.3.1.21
   (6Z,9Z,12Z,15Z)-octadecatetraenoyl-CoA + L-carnitine ⇌ (6Z,9Z,12Z,15Z)-octadecatetraenoylcarnitine + CoA  (cytosol)
   Genes: CPT1A or CPT1C or CPT1B

35. MAR02717, EC 2.3.1.21
   (8Z,11Z,14Z,17Z)-eicosatetraenoyl-CoA + L-carnitine ⇌ (8Z,11Z,14Z,17Z)-eicosatetraenoylcarnitine + CoA  (cytosol)
   Genes: CPT1A or CPT1C or CPT1B

36. MAR02720, EC 2.3.1.21
   (5Z,8Z,11Z,14Z,17Z)-eicosapentaenoyl-CoA + L-carnitine ⇌ (5Z,8Z,11Z,14Z,17Z)-eicosapentaenoylcarnitine + CoA  (cytosol)
   Genes: CPT1A or CPT1C or CPT1B

37. MAR02726, EC 2.3.1.21
   (7Z,10Z,13Z,16Z,19Z)-docosapentaenoyl-CoA + L-carnitine ⇌ (7Z,10Z,13Z,16Z,19Z)-docosapentaenoylcarnitine + CoA  (cytosol)
   Genes: CPT1A or CPT1C or CPT1B

38. MAR02730, EC 2.3.1.21
   (4Z,7Z,10Z,13Z,16Z,19Z)-docosahexaenoyl-CoA + L-carnitine ⇌ CoA + docosahexaenoylcarnitine  (cytosol)
   Genes: CPT1A or CPT1C or CPT1B

39. MAR02733, EC 2.3.1.21
   (11Z,14Z,17Z)-eicosatrienoyl-CoA + L-carnitine ⇌ (11Z,14Z,17Z)-eicosatrienoylcarnitine + CoA  (cytosol)
   Genes: CPT1A or CPT1C or CPT1B

40. MAR02736, EC 2.3.1.21
   13,16,19-docosatrienoyl-CoA + L-carnitine ⇌ 13,16,19-docosatrienoylcarnitine + CoA  (cytosol)
   Genes: CPT1A or CPT1C or CPT1B

41. MAR02739, EC 2.3.1.21
   10,13,16,19-docosatetraenoyl-CoA + L-carnitine ⇌ 10,13,16,19-docosatetraenoylcarnitine + CoA  (cytosol)
   Genes: CPT1A or CPT1C or CPT1B

42. MAR02746, EC 2.3.1.21
   CoA + gamma-linolenoylcarnitine ⇌ gamma-linolenoyl-CoA + L-carnitine  (cytosol)
   Genes: CPT1A or CPT1C or CPT1B

43. MAR02752, EC 2.3.1.21
   CoA + eicosatrienoylcarnitine ⇌ dihomo-gamma-linolenoyl-CoA + L-carnitine  (cytosol)
   Genes: CPT1A or CPT1C or CPT1B

44. MAR02755, EC 2.3.1.21
   arachidonyl-carnitine + CoA ⇌ arachidonyl-CoA + L-carnitine  (cytosol)
   Genes: CPT1A or CPT1C or CPT1B
   Evidence: PMID 1735445, 1988962, 2355017, 6361812, 7892212
   KEGG R01923; MetaNetX MNXR107232, MNXR96400

45. MAR02759, EC 2.3.1.21
   (7Z,10Z,13Z,16Z)-docosatetraenoyl-CoA + L-carnitine ⇌ CoA + ocosatetraenoylcarnitine  (cytosol)
   Genes: CPT1A or CPT1C or CPT1B

46. MAR02762, EC 2.3.1.21
   (4Z,7Z,10Z,13Z,16Z)-docosapentaenoyl-CoA + L-carnitine ⇌ (4Z,7Z,10Z,13Z,16Z)-docosapentaenoylcarnitine + CoA  (cytosol)
   Genes: CPT1A or CPT1C or CPT1B

47. MAR02768, EC 2.3.1.21
   (11Z,14Z)-eicosadienoyl-CoA + L-carnitine ⇌ CoA + eicosadienoylcarnitine  (cytosol)
   Genes: CPT1A or CPT1C or CPT1B

48. MAR02771, EC 2.3.1.21
   (13Z,16Z)-docosadienoyl-CoA + L-carnitine ⇌ (13Z,16Z)-docosadienoylcarnitine + CoA + H+  (cytosol)
   Genes: CPT1A or CPT1C or CPT1B

49. MAR02774, EC 2.3.1.21
   10,13,16-docosatrienoyl-CoA + L-carnitine ⇌ 10,13,16-docosatrienoylcarnitine + CoA  (cytosol)
   Genes: CPT1A or CPT1C or CPT1B

50. MAR02877, EC 2.3.1.21
   12,15,18,21-tetracosatetraenoyl-CoA + L-carnitine ⇌ 12,15,18,21-tetracosatetraenoylcarnitine + CoA  (cytosol)
   Genes: CPT1A or CPT1C or CPT1B

51. MAR03032, EC 2.3.1.21
   CoA + L-octanoylcarnitine ⇌ L-carnitine + octanoyl-CoA  (cytosol)
   Genes: CPT1A or CPT1C or CPT1B
   Evidence: PMID 1735445, 1988962, 2355017, 6361812, 7892212
   KEGG R03779

52. MAR03521
   4(R),8-dimethyl-nonanoyl-CoA + L-carnitine ⇌ 4,8-dimethylnonanoylcarnitine + CoA  (cytosol)
   MetaNetX MNXR96377

53. MAR02594, EC 2.3.1.21
   CoA + O-propanoylcarnitine → L-carnitine + propanoyl-CoA  (cytosol)
   Genes: CPT1A or CPT1C or CPT1B
   Evidence: PMID 12133002, 4475632, 5810070 Closed in the default model.

54. MAR02608, EC 2.3.1.21
   CoA + tetradecanoylcarnitine → L-carnitine + myristoyl-CoA  (cytosol)
   Genes: CPT1A or CPT1C or CPT1B Closed in the default model.

55. MAR02626, EC 2.3.1.21
   CoA + L-palmitoylcarnitine → L-carnitine + palmitoyl-CoA  (cytosol)
   Genes: CPT1A or CPT1C or CPT1B
   Evidence: PMID 1735445, 1988962, 2355017, 6361812, 7892212, 14517221, 9691089, 11790793, 14711372, 11356169, 9344464
   KEGG R01923; MetaNetX MNXR107232, MNXR96384 Closed in the default model.

56. MAR02742, EC 2.3.1.21
   CoA + linoleic-carnitine → L-carnitine + linoleoyl-CoA  (cytosol)
   Genes: CPT1A or CPT1C or CPT1B
   Evidence: PMID 1735445, 1988962, 2355017, 6361812, 7892212
   KEGG R01923; MetaNetX MNXR107232 Closed in the default model.